Citrate cycle (TCA cycle) in Saccharomyces cerevisiae S288C
Subsystem of The Consensus Genome-Scale Metabolic Model of Yeast (hongzhonglu/digital_cell_course), a genome-scale metabolic model of Saccharomyces cerevisiae S288C. It holds 17 reactions and 23 genes.

1. citrate to cis-aconitate(3-), cytoplasmic (r_0303), EC 4.2.1.3
   citrate ⇌ cis-aconitate + H2O  (cytoplasm)
   Genes: ACO1
   Evidence: PMID 15975908

2. cis-aconitate(3-) to isocitrate (r_2305), EC 4.2.1.3
   cis-aconitate + H2O ⇌ isocitrate  (cytoplasm)
   Genes: ACO1
   Evidence: PMID 15975908

3. fumarase, cytoplasmic (r_0452), EC 4.2.1.2
   fumarate + H2O ⇌ (S)-malate  (cytoplasm)
   Genes: FUM1
   Evidence: PMID 11585823, 20231875

4. malate dehydrogenase, cytoplasmic (r_0714), EC 1.1.1.37
   (S)-malate + NAD ⇌ H+ + NADH + oxaloacetate  (cytoplasm)
   Genes: MDH2
   Evidence: PMID 11914276

5. malate dehydrogenase, peroxisomal (r_0715), EC 1.1.1.37
   (S)-malate + NAD ⇌ H+ + NADH + oxaloacetate  (peroxisome)
   Genes: MDH3
   Evidence: PMID 9175438

6. cis-aconitate(3-) to isocitrate (r_0280), EC 4.2.1.3
   cis-aconitate + H2O ⇌ isocitrate  (mitochondrion)
   Genes: ACO1
   Evidence: PMID 21623372

7. isocitrate dehydrogenase (NAD+) (r_0658), EC 1.1.1.41
   isocitrate + NAD → 2-oxoglutarate + CO2 + NADH  (mitochondrion)
   Genes: IDH1 and IDH2
   Evidence: PMID 1644826

8. oxoglutarate dehydrogenase (lipoamide) (r_0832), EC 1.2.4.2, 1.8.1.4, 2.3.1.61
   2-oxoglutarate + H+ + lipoamide → CO2 + S(8)-succinyldihydrolipoamide  (mitochondrion)
   Genes: (KGD2 and LPD1 and KGD1 and KGD4) or (KGD2 and LPD1 and KGD1)
   Evidence: PMID 10224250

9. oxoglutarate dehydrogenase (dihydrolipoamide S-succinyltransferase) (r_0831), EC 1.2.4.2, 1.8.1.4, 2.3.1.61
   CoA + S(8)-succinyldihydrolipoamide → dihydrolipoamide + succinyl-CoA  (mitochondrion)
   Genes: (KGD2 and LPD1 and KGD1 and KGD4) or (KGD2 and LPD1 and KGD1)
   Evidence: PMID 2178788

10. succinate-CoA ligase (ADP-forming) (r_1022), EC 6.2.1.5
   ADP + phosphate + succinyl-CoA → ATP + CoA + succinate  (mitochondrion)
   Genes: LSC2 and LSC1
   Evidence: PMID 9874242

11. fumarate reductase (r_0454), EC 1.3.1.6
   FADH2 + fumarate ⇌ FAD + H+ + succinate  (mitochondrion)
   Genes: FRD1
   Evidence: PMID 22672422, 8946166, 9587404
   Note: model.S(606,350) curated (PR #222)

12. succinate dehydrogenase (ubiquinone-6) (r_1021), EC 1.3.5.1
   succinate + ubiquinone-6 ⇌ fumarate + ubiquinol-6  (mitochondrion)
   Genes: (SDH4 and SDH9 and SDH3 and SDH2) or (SDH4 and SDH3 and SDH1 and SDH2) or (SHH4 and SDH9 and SDH3 and SDH2)
   Evidence: PMID 9929002

13. fumarase (r_0451), EC 4.2.1.2
   fumarate + H2O ⇌ (S)-malate  (mitochondrion)
   Genes: FUM1
   Evidence: PMID 9627400

14. malate dehydrogenase (r_0713), EC 1.1.1.37
   (S)-malate + NAD ⇌ H+ + NADH + oxaloacetate  (mitochondrion)
   Genes: MDH1
   Evidence: PMID 9175438

15. citrate synthase (r_0300), EC 2.3.3.1
   acetyl-CoA + H2O + oxaloacetate → citrate + CoA + H+  (mitochondrion)
   Genes: CIT1 or CIT3
   Evidence: PMID 9140965

16. citrate to cis-aconitate(3-) (r_0302), EC 4.2.1.3
   citrate ⇌ cis-aconitate + H2O  (mitochondrion)
   Genes: ACO1
   Evidence: PMID 21623372

17. isocitrate dehydrogenase (r_2131), EC 1.1.1.42
   isocitrate + NADP(+) → 2-oxoglutarate + CO2 + NADPH  (mitochondrion)
   Genes: IDP1
   Evidence: PMID 1989987, 8099357

Genes: ACO1, CIT1, CIT3, FUM1, FRD1, IDH1, IDH2, MDH1, MDH2, MDH3, KGD2, LPD1, KGD1, KGD4, SDH4, SDH9, SDH3, SDH2, SDH1, SHH4, LSC2, LSC1, IDP1